Tryptophan metabolism in Spiroplasma litorale
Subsystem of KBase model GCF_001267155.1, a genome-scale metabolic model of Spiroplasma litorale. It holds 3 reactions.
The model file names no subsystems; reactions are grouped by the subsystem or pathway that their identifiers have in BiGG, VMH, KEGG or MetaCyc, so a group may be only a fragment of its pathway.

1. L-Kynurenine hydrolase (rxn00728_c0), EC 3.7.1.3
   L-Alanine + H+ + Anthranilate -> H2O + L-Kynurenine  (cytosol)
   KEGG R00987

2. N-Formyl-L-kynurenine amidohydrolase (rxn01437_c0), EC 3.5.1.9
   Formate + H+ + L-Kynurenine -> H2O + N-Formylkynurenine  (cytosol)
   KEGG R01959

3. L-tryptophan:oxygen 2,3-oxidoreductase (decyclizing) (rxn00478_c0), EC 1.13.11.11, 1.13.11.52
   N-Formylkynurenine -> O2 + L-Tryptophan  (cytosol)
   KEGG R00678